Biosynthesis of secondary metabolites - Miniopterus natalensis (Natal long-fingered bat) (part 2 of 3)
KEGG pathway mna01110
Organism: Miniopterus natalensis (Natal long-fingered bat) (Eukaryotes > Animals > Mammals > Chiroptera)
Derived from the reference map by orthology, which does not show that the pathway is active here.

Further reactions
* Oxaloacetate <=> Phosphoenolpyruvate. GTP + Oxaloacetate <=> GDP + Phosphoenolpyruvate + CO2 (R00431, EC 4.1.1.32). Catalysed by phosphoenolpyruvate carboxykinase (GTP): PCK1 (107529837), PCK2 (107531716).
* Oxaloacetate <=> Phosphoenolpyruvate. ITP + Oxaloacetate <=> IDP + Phosphoenolpyruvate + CO2 (R00726, EC 4.1.1.32). Catalysed by phosphoenolpyruvate carboxykinase (GTP): PCK1, PCK2.
* Sinapyl alcohol <=> Syringyl lignin (R03919, EC 1.11.1.7). Catalysed by peroxiredoxin 6: PRDX6 (107543744).
* 3,4-Dihydroxy-L-phenylalanine <=> Dopamine. 3,4-Dihydroxy-L-phenylalanine <=> Dopamine + CO2 (R02080, EC 4.1.1.28). Catalysed by aromatic-L-amino-acid/L-tryptophan decarboxylase: DDC.
* Dopamine <=> 3,4-Dihydroxyphenylacetaldehyde. Dopamine + H2O + Oxygen <=> 3,4-Dihydroxyphenylacetaldehyde + Ammonia + Hydrogen peroxide (R04300, EC 1.4.3.21, 1.4.3.4). Catalysed by monoamine oxidase: MAOB (107541450), 107541464; primary-amine oxidase: 107528920, AOC2 (107528921).
* L-Tyrosine <=> 3-(4-Hydroxyphenyl)pyruvate. L-Tyrosine + H2O + Oxygen <=> 3-(4-Hydroxyphenyl)pyruvate + Ammonia + Hydrogen peroxide (R00729, EC 1.4.3.2). Catalysed by L-amino-acid oxidase: IL4I1 (107531789), 107544363.
* L-Tyrosine <=> 3,4-Dihydroxy-L-phenylalanine. L-Tyrosine + Oxygen <=> 3,4-Dihydroxy-L-phenylalanine + H2O (R00731, EC 1.14.18.1). Catalysed by tyrosinase: TYR (107532399).
* L-Tyrosine <=> 3-(4-Hydroxyphenyl)pyruvate. L-Tyrosine + 2-Oxoglutarate <=> 3-(4-Hydroxyphenyl)pyruvate + L-Glutamate (R00734, EC 2.6.1.1, 2.6.1.5). Catalysed by tyrosine aminotransferase: TAT; aspartate aminotransferase, cytoplasmic: GOT1L1, ADRB3, GOT1; aspartate aminotransferase, mitochondrial: GOT2.
* L-Tyrosine <=> Tyramine. L-Tyrosine <=> Tyramine + CO2 (R00736, EC 4.1.1.28). Catalysed by aromatic-L-amino-acid/L-tryptophan decarboxylase: DDC.
* Tyramine <=> Dopamine. Tyramine + Oxygen + NADH + H+ <=> Dopamine + NAD+ + H2O (R02383, EC 1.14.18.1). Catalysed by tyrosinase: TYR.
* L-Tyrosine <=> 3,4-Dihydroxy-L-phenylalanine. L-Tyrosine + Tetrahydrobiopterin + Oxygen <=> 3,4-Dihydroxy-L-phenylalanine + 4a-Hydroxytetrahydrobiopterin (R07212, EC 1.14.16.2). Catalysed by tyrosine 3-monooxygenase: TH (107539915).
* Coniferyl alcohol <=> Guaiacyl lignin (R02596, EC 1.11.1.7). Catalysed by peroxiredoxin 6: PRDX6.
* 4-Coumaryl alcohol <=> p-Hydroxyphenyl lignin (R04007, EC 1.11.1.7). Catalysed by peroxiredoxin 6: PRDX6.
* Dimethylallyl diphosphate <=> tRNA containing 6-isopentenyladenosine. Dimethylallyl diphosphate + tRNA adenine <=> Diphosphate + tRNA containing 6-isopentenyladenosine (R01122, EC 2.5.1.75). Catalysed by tRNA dimethylallyltransferase: TRIT1 (107531197).
* Menaquinone <=> Menaquinol. Menaquinone + H+ + NADH <=> Menaquinol + NAD+ (R02964, EC 1.6.5.2). Catalysed by NAD(P)H dehydrogenase (quinone): NQO1 (107527912).
* Menaquinol <=> 2,3-Epoxymenaquinone. 2,3-Epoxymenaquinone + Gla protein + H2O <=> Menaquinol + Gla protein precursor + CO2 + Oxygen (R09991, EC 4.1.1.90). Catalysed by vitamin K-dependent gamma-carboxylase: GGCX (107528662).
* Menaquinone <=> 2,3-Epoxymenaquinone. 2,3-Epoxymenaquinone + Dithiothreitol <=> Menaquinone + Oxidized dithiothreitol + H2O (R09992, EC 1.17.4.4). Catalysed by vitamin-K-epoxide reductase (warfarin-sensitive): VKORC1L1 (107524390), VKORC1 (107540826).
* Phylloquinol <=> Phylloquinone. Phylloquinone + NADH + H+ <=> Phylloquinol + NAD+ (R03816, EC 1.6.5.2). Catalysed by NAD(P)H dehydrogenase (quinone): NQO1.
* Phylloquinone <=> Vitamin K1 epoxide. Phylloquinone + Oxidized dithiothreitol + H2O <=> Vitamin K1 epoxide + Dithiothreitol (R03511, EC 1.17.4.4). Catalysed by vitamin-K-epoxide reductase (warfarin-sensitive): VKORC1L1, VKORC1.
* Phylloquinol <=> Vitamin K1 epoxide. Gla protein + Vitamin K1 epoxide + H2O <=> Gla protein precursor + Phylloquinol + CO2 + Oxygen (R05144, EC 4.1.1.90). Catalysed by vitamin K-dependent gamma-carboxylase: GGCX.
* L-Histidine <=> Histamine. L-Histidine <=> Histamine + CO2 (R01167, EC 4.1.1.22). Catalysed by histidine decarboxylase: HDC (107534892).
* 2-Oxoglutarate <=> Succinyl-CoA. 2-Oxoglutarate + CoA + NAD+ <=> Succinyl-CoA + CO2 + NADH + H+ (R08549, EC 1.2.1.105). Catalysed by 2-oxoglutarate dehydrogenase E1 component: OGDHL (107527949), OGDH (107542061); dihydrolipoyl dehydrogenase: DLD; 2-oxoglutarate dehydrogenase E2 component (dihydrolipoamide succinyltransferase): DLST (107533819).
* L-Glutamate <=> L-Glutamyl 5-phosphate. ATP + L-Glutamate <=> ADP + L-Glutamyl 5-phosphate (R00239, EC 2.7.2.11). Catalysed by delta-1-pyrroline-5-carboxylate synthetase: ALDH18A1 (107542608).
* L-Glutamate <=> N-Acetyl-L-glutamate. Acetyl-CoA + L-Glutamate <=> CoA + N-Acetyl-L-glutamate (R00259, EC 2.3.1.1). Catalysed by N-acetylglutamate synthase: NAGS (107528900).
* Uroporphyrinogen I <=> Coproporphyrinogen I. Uroporphyrinogen I <=> Coproporphyrinogen I + 4 CO2 (R04972, EC 4.1.1.37). Catalysed by uroporphyrinogen decarboxylase: UROD.
* Coproporphyrinogen III <=> Coproporphyrin III. Coproporphyrinogen III + 3 Oxygen <=> Coproporphyrin III + 3 Hydrogen peroxide (R04178, EC 1.3.3.15). Catalysed by protoporphyrinogen/coproporphyrinogen III oxidase: PPOX.
* Heme <=> Biliverdin. Heme + 3 [Reduced NADPH---hemoprotein reductase] + 3 Oxygen <=> Biliverdin + CO + Fe2+ + 3 [Oxidized NADPH---hemoprotein reductase] + 3 H2O (R00311, EC 1.14.14.18). Catalysed by heme oxygenase 1: HMOX1 (107545379); heme oxygenase 2: HMOX2 (107538275).
* Heme <=> Heme O. Heme + H2O + trans,trans-Farnesyl diphosphate <=> Heme O + Diphosphate (R07411, EC 2.5.1.141). Catalysed by heme o synthase: COX10 (107544556).
* Heme O <=> Heme A. Heme O + H2O + 2 Acceptor <=> Heme A + 2 Reduced acceptor (R07412, EC 1.17.99.9). Catalysed by heme a synthase: COX15 (107542615).
* 3-Phospho-D-glycerate <=> 3-Phospho-D-glyceroyl phosphate. ATP + 3-Phospho-D-glycerate <=> ADP + 3-Phospho-D-glyceroyl phosphate (R01512, EC 2.7.2.3). Catalysed by phosphoglycerate kinase: PGK1 (107532767), PGK2 (107536865).
* 3-Phospho-D-glycerate <=> 3-Phosphonooxypyruvate. 3-Phospho-D-glycerate + NAD+ <=> 3-Phosphonooxypyruvate + NADH + H+ (R01513, EC 1.1.1.95). Catalysed by D-3-phosphoglycerate dehydrogenase / 2-oxoglutarate reductase: PHGDH (107545345).
* L-Serine <=> Pyruvate. L-Serine <=> Pyruvate + Ammonia (R00220, EC 4.3.1.17, 4.3.1.19). Catalysed by L-serine/L-threonine ammonia-lyase: SDSL (107529580), SDS (107529587).
* L-Serine <=> O-Phospho-L-serine. O-Phospho-L-serine + H2O <=> L-Serine + Orthophosphate (R00582, EC 3.1.3.3). Catalysed by phosphoserine phosphatase: PSPH (107524374).
* O-Phospho-L-serine <=> 3-Phosphonooxypyruvate. O-Phospho-L-serine + 2-Oxoglutarate <=> 3-Phosphonooxypyruvate + L-Glutamate (R04173, EC 2.6.1.52). Catalysed by phosphoserine aminotransferase: PSAT1 (107545028).
* L-Serine <=> L-Cysteine. L-Serine + Hydrogen sulfide <=> L-Cysteine + H2O (R00891, EC 4.2.1.22). Catalysed by cystathionine beta-synthase: CBS (107541251).
* L-Serine <=> L-Cystathionine. L-Serine + L-Homocysteine <=> L-Cystathionine + H2O (R01290, EC 4.2.1.22). Catalysed by cystathionine beta-synthase: CBS.
* L-Cystathionine <=> L-Cysteine. L-Cystathionine + H2O <=> L-Cysteine + Ammonia + 2-Oxobutanoate (R01001, EC 4.4.1.1). Catalysed by cystathionine gamma-lyase: CTH (107540121).
* L-Cystathionine <=> L-Homocysteine. L-Cystathionine + H2O <=> L-Homocysteine + Ammonia + Pyruvate (R01286, EC 4.4.1.13). Catalysed by kynurenine---oxoglutarate transaminase / cysteine-S-conjugate beta-lyase / glutamine---phenylpyruvate transaminase: KYAT1 (107524667), KYAT3 (107535764).
* L-Homocysteine <=> L-Methionine. 5-Methyltetrahydrofolate + L-Homocysteine <=> Tetrahydrofolate + L-Methionine (R00946, EC 2.1.1.13). Catalysed by 5-methyltetrahydrofolate--homocysteine methyltransferase: MTR (107527194).
* 2-Oxo-5-methylthiopentanoic acid <=> Homomethionine. 2-Oxo-5-methylthiopentanoic acid + L-Amino acid <=> Homomethionine + 2-Oxo acid (R08622, EC 2.6.1.-). Catalysed by branched-chain amino acid aminotransferase: BCAT1, BCAT2.
* L-Homocysteine <=> L-Methionine. Betaine + L-Homocysteine <=> N,N-Dimethylglycine + L-Methionine (R02821, EC 2.1.1.5). Catalysed by betaine-homocysteine S-methyltransferase: 107535044.
* L-Homocysteine <=> L-Methionine. S-Methyl-L-methionine + L-Homocysteine <=> 2 L-Methionine (R11063, EC 2.1.1.10). Catalysed by homocysteine S-methyltransferase: BHMT2 (107535086).
* D-Glycerate <=> 2-Phospho-D-glycerate. D-Glycerate + ATP <=> 2-Phospho-D-glycerate + ADP (R08572, EC 2.7.1.165). Catalysed by glycerate 2-kinase: GLYCTK (107534800).
* 2-Phospho-D-glycerate <=> Phosphoenolpyruvate. 2-Phospho-D-glycerate <=> Phosphoenolpyruvate + H2O (R00658, EC 4.2.1.11). Catalysed by enolase 1/2/3: ENO3 (107528015), ENO1 (107538430), ENO2 (107544063); enolase 4: ENO4 (107536471).
* 2-Phospho-D-glycerate <=> 3-Phospho-D-glycerate (R01518, EC 5.4.2.11). Catalysed by 2,3-bisphosphoglycerate-dependent phosphoglycerate mutase: PGAM2 (107542068), PGAM1 (107542651); bisphosphoglycerate/phosphoglycerate mutase: BPGM (107544342).
* Ammonia <=> L-Glutamine. L-Glutamine + H2O <=> L-Glutamate + Ammonia (R00256, EC 3.5.1.2, 6.3.5.5). Catalysed by glutaminase: GLS (107540656), GLS2 (107546205); carbamoyl-phosphate synthase / aspartate carbamoyltransferase / dihydroorotase: CAD.
* L-Proline <=> (S)-1-Pyrroline-5-carboxylate. L-Proline + NAD+ <=> (S)-1-Pyrroline-5-carboxylate + NADH + H+ (R01248, EC 1.5.1.2). Catalysed by pyrroline-5-carboxylate reductase: PYCR1 (107539094), PYCR2 (107543591), PYCR3 (107544220).
* L-Proline <=> (S)-1-Pyrroline-5-carboxylate. L-Proline + NADP+ <=> (S)-1-Pyrroline-5-carboxylate + NADPH + H+ (R01251, EC 1.5.1.2). Catalysed by pyrroline-5-carboxylate reductase: PYCR1, PYCR2, PYCR3.
* L-Proline <=> (S)-1-Pyrroline-5-carboxylate. L-Proline + Quinone <=> (S)-1-Pyrroline-5-carboxylate + Hydroquinone (R01253, EC 1.5.5.2). Catalysed by proline dehydrogenase: PRODH (107530574).
* ATP + Glycerol <=> ADP + sn-Glycerol 3-phosphate (R00847, EC 2.7.1.30). Catalysed by glycerol kinase: GK (107534450), GK2 (107537100).
* ATP + Glycerone <=> ADP + Glycerone phosphate (R01011, EC 2.7.1.29). Catalysed by triose/dihydroxyacetone kinase / FAD-AMP lyase (cyclizing): TKFC (107527693).
* ADP <=> ATP. ATP + H2O <=> ADP + Orthophosphate (R00086, EC 3.6.1.15, 3.6.1.5, 3.6.1.-). Catalysed by adenosinetriphosphatase: ENTPD2 (107536181); apyrase: ENTPD3 (107524290), ENTPD8 (107536184), ENTPD1 (107542634); nucleoside-triphosphatase: NTPCR (107524235).
* ATP + 1-Acylglycerol <=> ADP + 1-Acyl-sn-glycerol 3-phosphate (R02757, EC 2.7.1.94). Catalysed by acylglycerol kinase: AGK (107531101).
* Links 1-Acylglycerol and Glycerol. 1-Acylglycerol + H2O <=> Glycerol + Fatty acid (R01351, EC 3.1.1.23). Catalysed by acylglycerol lipase: MGLL (107525212); abhydrolase domain-containing protein 16A: ABHD16A (107539000).
* Links Glycerol and D-Glyceraldehyde. Glycerol + NAD+ <=> D-Glyceraldehyde + NADH + H+ (R01036, EC 1.1.1.21). Catalysed by aldehyde reductase: AKR1B1 (107544356), AKR1B10 (107544458).
* Links D-Glyceraldehyde and D-Glycerate. D-Glyceraldehyde + NAD+ + H2O <=> D-Glycerate + NADH + H+ (R01752, EC 1.2.1.3). Catalysed by aldehyde dehydrogenase (NAD+): ALDH3A2, ALDH2, ALDH16A1, ALDH1B1; aldehyde dehydrogenase family 9 member A1: ALDH9A1; aldehyde dehydrogenase family 7 member A1: ALDH7A1.
* Links Glycerol and Triacylglycerol. Glycerol + Fatty acid <=> Triacylglycerol (R01350, EC 3.1.1.34). Catalysed by lipoprotein lipase: LPL (107535437).
* Links Triacylglycerol and 1,2-Diacyl-sn-glycerol. Triacylglycerol + H2O <=> 1,2-Diacyl-sn-glycerol + Fatty acid (R02250, EC 3.1.1.3). Catalysed by bile salt-stimulated lipase: CEL (107524694); patatin-like phospholipase domain-containing protein 3: PNPLA3 (107534850); pancreatic triacylglycerol lipase: PNLIP (107536436); pancreatic lipase-related protein 1: PNLIPRP1 (107536439); pancreatic lipase-related protein 2: PNLIPRP2 (107536437); pancreatic lipase-related protein 3: PNLIPRP3 (107536442); gastric triacylglycerol lipase: LIPF (107543260); patatin-like phospholipase domain-containing protein 2: PNPLA2 (107542321); hepatic triacylglycerol lipase: LIPC (107533733); endothelial lipase: LIPG (107546671).
* 1,2-Diacyl-sn-glycerol <=> Phosphatidate. Phosphatidate + H2O <=> 1,2-Diacyl-sn-glycerol + Orthophosphate (R02239, EC 3.1.3.4). Catalysed by phospholipid phosphatase: PLPP1 (107527147), PLPP3 (107530656), PLPP2 (107538563); phosphatidate phosphatase LPIN: LPIN2 (107535892), LPIN3 (107542139), LPIN1 (107542397); diacylglycerol diphosphate phosphatase / phosphatidate phosphatase: PLPP4 (107532686), PLPP5 (107535156).
* Phosphatidylserine <=> Phosphatidylethanolamine. Phosphatidylserine <=> Phosphatidylethanolamine + CO2 (R02055, EC 4.1.1.65). Catalysed by phosphatidylserine decarboxylase: PISD (107526164).
* Phosphatidylethanolamine <=> Phosphatidate. Phosphatidylethanolamine + H2O <=> Ethanolamine + Phosphatidate (R02051, EC 3.1.4.4). Catalysed by phospholipase D1/2: PLD2 (107528068), PLD1 (107529520), 107533526; phospholipase D3/4: PLD3 (107534203), PLD4 (107542387).
* Phosphatidate <=> CDP-diacylglycerol. CTP + Phosphatidate <=> Diphosphate + CDP-diacylglycerol (R01799, EC 2.7.7.41). Catalysed by phosphatidate cytidylyltransferase: CDS2 (107536382), CDS1 (107537165).
* Phosphatidylcholine <=> Phosphatidate. Phosphatidylcholine + H2O <=> Phosphatidate + Choline (R01310, EC 3.1.4.4). Catalysed by phospholipase D1/2: PLD2, PLD1, 107533526; phospholipase D3/4: PLD3, PLD4.
* Phosphatidate <=> 1-Acyl-sn-glycerol 3-phosphate. Phosphatidate + CoA <=> 1-Acyl-sn-glycerol 3-phosphate + Acyl-CoA (R02241, EC 2.3.1.51). Catalysed by lysophosphatidate acyltransferase: AGPAT2 (107535575), AGPAT1 (107538983); lysocardiolipin and lysophospholipid acyltransferase: LCLAT1 (107541804); lysophospholipid acyltransferase 1/2: MBOAT2 (107526649), MBOAT1 (107539633); lysophosphatidic acid acyltransferase / lysophosphatidylinositol acyltransferase: AGPAT4 (107535729), AGPAT3 (107537481); lysophosphatidiate acyltransferase: AGPAT5 (107541968).
* 1,2-Diacyl-sn-glycerol <=> Phosphatidate. ATP + 1,2-Diacyl-sn-glycerol <=> ADP + Phosphatidate (R02240, EC 2.7.1.107). Catalysed by diacylglycerol kinase (ATP): DGKQ (107524123), DGKG (107527428), DGKZ (107530326), DGKD (107530748), DGKH (107531381), DGKE (107532728), DGKA (107538212), DGKK (107541468), DGKB (107541720), DGKI (107544150).
* Links Triacylglycerol and 1,2-Diacyl-sn-glycerol. Triacylglycerol + CoA <=> 1,2-Diacyl-sn-glycerol + Acyl-CoA (R02251, EC 2.3.1.20). Catalysed by diacylglycerol O-acyltransferase 1: DGAT1 (107539955); diacylglycerol O-acyltransferase 2: DGAT2 (107524453); 2-acylglycerol O-acyltransferase 3: MOGAT3 (107526563).
* Phosphatidylcholine <=> (9Z,12Z,15Z)-Octadecatrienoic acid. Phosphatidylcholine + H2O <=> 1-Acyl-sn-glycero-3-phosphocholine + (9Z,12Z,15Z)-Octadecatrienoic acid (R07859, EC 3.1.1.4). Catalysed by secretory phospholipase A2: PLA2G10 (107524380), PLA2G3 (107526176), PLA2G1B (107528479), PLA2G12A (107534370), PLA2G2A (107538317), PLA2G2E (107538382), PLA2G2C (107538385), PLA2G2F (107538464), PLA2G5 (107538466), PLA2G2D (107538467), PLA2G12B (107545802); phospholipase B1, membrane-associated: PLB1 (107534832); cytosolic phospholipase A2: PLA2G4D (107536544), PLA2G4F (107536549), PLA2G4E (107536550), JMJD7 (107536561), PLA2G4A (107546298); calcium-independent phospholipase A2: PLA2G6 (107544563); HRAS-like suppressor 3: 107539779, 107539806.
* Phosphatidylcholine <=> (9Z,12Z,15Z)-Octadecatrienoic acid. Phosphatidylcholine + H2O <=> 2-Acyl-sn-glycero-3-phosphocholine + (9Z,12Z,15Z)-Octadecatrienoic acid (R07860, EC 3.1.1.32). Catalysed by HRAS-like suppressor 3: 107539779, 107539806.
* Phosphatidylethanolamine <=> 1,2-Diacyl-sn-glycerol. Phosphatidylethanolamine + H2O <=> 1,2-Diacyl-sn-glycerol + Ethanolamine phosphate (R02052, EC 3.1.4.62). Catalysed by sphingomyelin synthase / ceramide phosphoethanolamine synthase / phosphatidylethanolamine phospholipase C: SGMS2 (107538294), SGMS1 (107543307); ceramide phosphoethanolamine synthase / phosphatidylethanolamine phospholipase C: SAMD8 (107545834).
* Phosphatidylethanolamine <=> Phosphatidyl-N-methylethanolamine. S-Adenosyl-L-methionine + Phosphatidylethanolamine <=> S-Adenosyl-L-homocysteine + Phosphatidyl-N-methylethanolamine (R02056, EC 2.1.1.17). Catalysed by phosphatidylethanolamine/phosphatidyl-N-methylethanolamine N-methyltransferase: PEMT (107539204).
* Phosphatidyl-N-methylethanolamine <=> Phosphatidyl-N-dimethylethanolamine. S-Adenosyl-L-methionine + Phosphatidyl-N-methylethanolamine <=> S-Adenosyl-L-homocysteine + Phosphatidyl-N-dimethylethanolamine (R03424, EC 2.1.1.71). Catalysed by phosphatidylethanolamine/phosphatidyl-N-methylethanolamine N-methyltransferase: PEMT.
* Phosphatidyl-N-dimethylethanolamine <=> Phosphatidylcholine. S-Adenosyl-L-methionine + Phosphatidyl-N-dimethylethanolamine <=> S-Adenosyl-L-homocysteine + Phosphatidylcholine (R01320, EC 2.1.1.71). Catalysed by phosphatidylethanolamine/phosphatidyl-N-methylethanolamine N-methyltransferase: PEMT.
* Phosphatidylethanolamine <=> 1,2-Diacyl-sn-glycerol. CDP-ethanolamine + 1,2-Diacyl-sn-glycerol <=> CMP + Phosphatidylethanolamine (R02057, EC 2.7.8.1). Catalysed by ethanolaminephosphotransferase: SELENOI (107534231); choline/ethanolamine phosphotransferase: CEPT1 (107545321).
* Phosphatidylserine <=> Phosphatidylethanolamine. Phosphatidylethanolamine + L-Serine <=> Phosphatidylserine + Ethanolamine (R07376, EC 2.7.8.29). Catalysed by phosphatidylserine synthase 2: PTDSS2 (107542344).
* ADP <=> ATP. ATP + NDP <=> ADP + Nucleoside triphosphate (R00331, EC 2.7.4.6). Catalysed by nucleoside-diphosphate kinase: 107527899, NME7 (107529084), NME6 (107529420), NME1 (107529829), NME2 (107529830), NME3 (107533400), NME4 (107545461); adenylate/nucleoside-diphosphate kinase: AK9 (107540727).
* L-Ornithine <=> L-Glutamate 5-semialdehyde. L-Ornithine + 2-Oxoglutarate <=> L-Glutamate 5-semialdehyde + L-Glutamate (R00667, EC 2.6.1.13). Catalysed by ornithine--oxo-acid transaminase: OAT (107532672).
* L-Glutamate 5-semialdehyde <=> L-Glutamyl 5-phosphate. L-Glutamate 5-semialdehyde + Orthophosphate + NADP+ <=> L-Glutamyl 5-phosphate + NADPH + H+ (R03313, EC 1.2.1.41). Catalysed by delta-1-pyrroline-5-carboxylate synthetase: ALDH18A1.
* L-Ornithine <=> Putrescine. L-Ornithine <=> Putrescine + CO2 (R00670, EC 4.1.1.17). Catalysed by ornithine decarboxylase: ODC1 (107544349).
* N-Methylputrescine <=> 1-Methylpyrrolinium. N-Methylputrescine + Oxygen + H+ <=> 1-Methylpyrrolinium + Hydrogen peroxide + Ammonia (R04027, EC 1.4.3.21). Catalysed by primary-amine oxidase: 107528920, AOC2.
* S-Adenosylmethioninamine + Putrescine <=> Spermidine. S-Adenosylmethioninamine + Putrescine <=> 5'-Methylthioadenosine + Spermidine (R01920, EC 2.5.1.16). Catalysed by spermidine synthase: SRM (107540991).
* sn-Glycerol 3-phosphate <=> Glycerone phosphate. sn-Glycerol 3-phosphate + NAD+ <=> Glycerone phosphate + NADH + H+ (R00842, EC 1.1.1.8). Catalysed by glycerol-3-phosphate dehydrogenase (NAD+): GPD1L (107526414), GPD1 (107528262).
* sn-Glycerol 3-phosphate <=> Glycerone phosphate. sn-Glycerol 3-phosphate + FAD <=> Glycerone phosphate + FADH2 (R00848, EC 1.1.5.3). Catalysed by glycerol-3-phosphate dehydrogenase: GPD2 (107525674).
* sn-Glycerol 3-phosphate <=> 1-Acyl-sn-glycerol 3-phosphate. sn-Glycerol 3-phosphate + Acyl-CoA <=> 1-Acyl-sn-glycerol 3-phosphate + CoA (R00851, EC 2.3.1.15). Catalysed by glycerol-3-phosphate O-acyltransferase 1/2: GPAT2 (107534519), GPAM (107536469); glycerol-3-phosphate O-acyltransferase 3/4: GPAT4 (107523920), GPAT3 (107537166).
* D-Ribulose 5-phosphate <=> D-Xylulose 5-phosphate (R01529, EC 5.1.3.1). Catalysed by ribulose-phosphate 3-epimerase: RPE (107524727).
* 4-Hydroxy-3-polyprenylbenzoate <=> 3,4-Dihydroxy-5-polyprenylbenzoate. 4-Hydroxy-3-polyprenylbenzoate + 2 Reduced [2Fe-2S] ferredoxin + Oxygen + 2 H+ <=> 3,4-Dihydroxy-5-polyprenylbenzoate + 2 Oxidized [2Fe-2S] ferredoxin + H2O (R08770, EC 1.14.15.45). Catalysed by 4-hydroxy-3-polyprenylbenzoate 5-hydroxylase / 2-methoxy-6-polyprenylphenol 4-hydroxylase: COQ6 (107533483).
* 3,4-Dihydroxy-5-polyprenylbenzoate <=> 3-Methoxy-4-hydroxy-5-polyprenylbenzoate. 3,4-Dihydroxy-5-polyprenylbenzoate + S-Adenosyl-L-methionine <=> 3-Methoxy-4-hydroxy-5-polyprenylbenzoate + S-Adenosyl-L-homocysteine (R08771, EC 2.1.1.114). Catalysed by polyprenyldihydroxybenzoate methyltransferase / 3-demethylubiquinol 3-O-methyltransferase: COQ3 (107542777).
* 3-Methoxy-4-hydroxy-5-polyprenylbenzoate <=> 2-Polyprenyl-6-methoxyphenol. 3-Methoxy-4-hydroxy-5-polyprenylbenzoate <=> 2-Polyprenyl-6-methoxyphenol + CO2 (R08772, EC 4.1.1.130). Catalysed by 4-hydroxy-3-methoxy-5-polyprenylbenzoate decarboxylase: COQ4 (107536192).
* 2-Polyprenyl-6-methoxyphenol <=> 2-Polyprenyl-6-methoxy-1,4-benzoquinone. 2-Polyprenyl-6-methoxyphenol + Oxygen <=> 2-Polyprenyl-6-methoxy-1,4-benzoquinone + H2O (R08773, EC 1.14.13.-). Catalysed by 4-hydroxy-3-polyprenylbenzoate 5-hydroxylase / 2-methoxy-6-polyprenylphenol 4-hydroxylase: COQ6.
* 2-Polyprenyl-6-methoxy-1,4-benzoquinone <=> 2-Polyprenyl-3-methyl-6-methoxy-1,4-benzoquinone. 2-Polyprenyl-6-methoxy-1,4-benzoquinone + S-Adenosyl-L-methionine <=> 2-Polyprenyl-3-methyl-6-methoxy-1,4-benzoquinone + S-Adenosyl-L-homocysteine (R08774). Catalysed by 2-methoxy-6-polyprenyl-1,4-benzoquinol methylase: COQ5.
* 2-Polyprenyl-3-methyl-6-methoxy-1,4-benzoquinone <=> 2-Polyprenyl-3-methyl-5-hydroxy-6-methoxy-1,4-benzoquinone. 2-Polyprenyl-3-methyl-6-methoxy-1,4-benzoquinone + Reduced acceptor + Oxygen <=> 2-Polyprenyl-3-methyl-5-hydroxy-6-methoxy-1,4-benzoquinone + Acceptor + H2O (R08775, EC 1.14.13.-). Catalysed by 3-demethoxyubiquinol 3-hydroxylase: COQ7.
* 2-Polyprenyl-3-methyl-5-hydroxy-6-methoxy-1,4-benzoquinone <=> Ubiquinone. 2-Polyprenyl-3-methyl-5-hydroxy-6-methoxy-1,4-benzoquinone + S-Adenosyl-L-methionine <=> Ubiquinone + S-Adenosyl-L-homocysteine (R08781, EC 2.1.1.64). Catalysed by polyprenyldihydroxybenzoate methyltransferase / 3-demethylubiquinol 3-O-methyltransferase: COQ3.
* 2-Polyprenyl-3-methyl-6-methoxy-1,4-benzoquinone <=> 2-Polyprenyl-3-methyl-5-hydroxy-6-methoxy-1,4-benzoquinone. 2-Polyprenyl-3-methyl-6-methoxy-1,4-benzoquinone + NADH + Oxygen <=> 2-Polyprenyl-3-methyl-5-hydroxy-6-methoxy-1,4-benzoquinone + NAD+ + H2O (R13408, EC 1.14.13.253). Catalysed by 3-demethoxyubiquinone 3-hydroxylase (NADH): COQ7.
* D-Fructose 6-phosphate <=> D-Fructose 1,6-bisphosphate. ATP + D-Fructose 6-phosphate <=> ADP + D-Fructose 1,6-bisphosphate (R00756, EC 2.7.1.11). Catalysed by 6-phosphofructokinase 1: PFKM (107528225), PFKL (107537479), PFKP (107538240).
* D-Fructose 1,6-bisphosphate <=> Glycerone phosphate + D-Glyceraldehyde 3-phosphate (R01068, EC 4.1.2.13). Catalysed by fructose-bisphosphate aldolase, class I: ALDOC (107528778), ALDOA (107541506), ALDOB (107546603).
* D-Glyceraldehyde 3-phosphate <=> Glycerone phosphate (R01015, EC 5.3.1.1). Catalysed by triosephosphate isomerase (TIM): TPI1 (107544005).
* D-Glyceraldehyde 3-phosphate <=> 3-Phospho-D-glyceroyl phosphate. D-Glyceraldehyde 3-phosphate + Orthophosphate + NAD+ <=> 3-Phospho-D-glyceroyl phosphate + NADH + H+ (R01061, EC 1.2.1.12). Catalysed by glyceraldehyde 3-phosphate dehydrogenase (phosphorylating): 107524066, 107525423, 107525765, 107532898, 107538911, 107540538, GAPDH (107544089); glyceraldehyde-3-phosphate dehydrogenase (phosphorylating), spermatogenic: GAPDHS (107543428).
* D-Glyceraldehyde 3-phosphate + D-Fructose 6-phosphate <=> D-Erythrose 4-phosphate + D-Xylulose 5-phosphate. D-Fructose 6-phosphate + D-Glyceraldehyde 3-phosphate <=> D-Erythrose 4-phosphate + D-Xylulose 5-phosphate (R01067, EC 2.2.1.1). Catalysed by transketolase: TKT (107534934), TKTL1 (107538799), TKTL2 (107540755).
* D-Glyceraldehyde 3-phosphate + Sedoheptulose 7-phosphate <=> D-Xylulose 5-phosphate + D-Ribose 5-phosphate. Sedoheptulose 7-phosphate + D-Glyceraldehyde 3-phosphate <=> D-Ribose 5-phosphate + D-Xylulose 5-phosphate (R01641, EC 2.2.1.1). Catalysed by transketolase: TKT, TKTL1, TKTL2.
* D-Ribose 5-phosphate <=> 5-Phospho-alpha-D-ribose 1-diphosphate. ATP + D-Ribose 5-phosphate <=> AMP + 5-Phospho-alpha-D-ribose 1-diphosphate (R01049, EC 2.7.6.1). Catalysed by ribose-phosphate pyrophosphokinase: 107528547, PRPS1 (107532138), PRPS2 (107539213).
* D-Ribose 5-phosphate <=> D-Ribulose 5-phosphate (R01056, EC 5.3.1.6). Catalysed by ribose 5-phosphate isomerase A: RPIA (107528719).
* D-Glyceraldehyde 3-phosphate + Sedoheptulose 7-phosphate <=> D-Erythrose 4-phosphate + D-Fructose 6-phosphate. Sedoheptulose 7-phosphate + D-Glyceraldehyde 3-phosphate <=> D-Erythrose 4-phosphate + D-Fructose 6-phosphate (R08575, EC 2.2.1.2). Catalysed by transaldolase: TALDO1 (107542345).
* D-Fructose 6-phosphate <=> D-Fructose 1,6-bisphosphate. D-Fructose 1,6-bisphosphate + H2O <=> D-Fructose 6-phosphate + Orthophosphate (R00762, EC 3.1.3.11). Catalysed by fructose-1,6-bisphosphatase I: FBP2 (107532305), FBP1 (107532310).
* L-2-Aminoadipate <=> 2-Oxoadipate. L-2-Aminoadipate + 2-Oxoglutarate <=> 2-Oxoadipate + L-Glutamate (R01939, EC 2.6.1.39). Catalysed by kynurenine/2-aminoadipate aminotransferase: AADAT (107527518).
* 2-Oxoadipate <=> Glutaryl-CoA. 2-Oxoadipate + CoA + NAD+ <=> Glutaryl-CoA + CO2 + NADH + H+ (R01933, EC 1.2.1.-). Catalysed by dihydrolipoyl dehydrogenase: DLD; 2-oxoglutarate dehydrogenase E2 component (dihydrolipoamide succinyltransferase): DLST; 2-oxoadipate dehydrogenase E1 component: DHTKD1 (107530246).
* Glutaryl-CoA <=> Crotonoyl-CoA. Glutaryl-CoA + Electron-transferring flavoprotein <=> Crotonoyl-CoA + Reduced electron-transferring flavoprotein + CO2 (R02488, EC 1.3.8.6). Catalysed by glutaryl-CoA dehydrogenase: GCDH (107541547).
